Pathway: Quorum sensing - Paenibacillus sp. FSL P4-0081
KEGG pathway paen02024
Organism: Paenibacillus sp. FSL P4-0081 (Prokaryotes > Bacteria > Bacilli > Paenibacillus)
Derived from the reference map by orthology, which does not show that the pathway is active here.
Class: Cellular Processes > Cellular community - prokaryotes

Quorum sensing (QS) is a regulatory system that allows bacteria to share information about cell density and adjust gene expression accordingly. All QS bacteria produce and release chemical signal molecules called autoinducers (AIs) that increase in concentration as a function of cell density. The most commonly studied AIs belong to one of the following three categories: acylated homoserine lactones, also referred to as AI-1, used by Gram-negative bacteria; peptide signals, used by Gram-positive bacteria; and AI-2, used by both Gram-negative and Gram-positive bacteria. QS can be divided into at least 4 steps: production of AIs by the bacterial cell; release of AIs, either actively or passively, into the surrounding environment; recognition of AIs by specific receptors; and leading to changes in gene regulation once they exceed a threshold concentration. The processes controlled by QS include virulence, competence, conjugation, antibiotic production, motility, sporulation, and biofilm formation.

[Interactions and regulation (reference wiring, genes placed by orthology)]
  P40081_07375 [luxS] is linked to R-THMF (relation type not given).
  P40081_00590 [spo0F] activates P40081_24520 [spo0A] by phosphorylation.
  P40081_30145 [spo0B] activates P40081_24520 [spo0A] by phosphorylation.
  P40081_36880 [nisK] activates P40081_31585 [nisR]/P40081_36875 [nisR] by phosphorylation.
  P40081_31585 [nisR]/P40081_36875 [nisR] induces expression of P40081_01890 [nisP], P40081_36880 [nisK], P40081_31585 [nisR]/P40081_36875 [nisR], P40081_36860 [nisF], P40081_36865 [nisE] and P40081_36870 [nisG].

[Genes]
  P40081_07375: S-ribosylhomocysteinase [K07173; EC 4.4.1.21]
  P40081_16200: RNA chaperone Hfq [K03666]
  P40081_20795: RNA-binding protein Hfq [K03666]
  P40081_23665: anthranilate synthase [K01657; EC 4.1.3.27]
  P40081_18210: XRE family transcriptional regulator [K07667]
  P40081_05030: spermidine/putrescine ABC transporter substrate-binding protein [K02055]
  P40081_05045: spermidine/putrescine ABC transporter ATP-binding protein [K02053]
  P40081_05040: spermidine/putrescine ABC transporter permease [K02054]
  P40081_05050: spermidine/putrescine ABC transporter ATP-binding protein [K02052]
  P40081_06935: ethanolamine utilization protein EutJ [K01999]
  P40081_06915: ABC transporter permease [K01997]
  P40081_06920: ABC transporter [K01998]
  livG (P40081_06925): leucine/isoleucine/valine transporter ATP-binding subunit [K01995]
  P40081_06930: amino acid ABC transporter ATPase [K01996]
  P40081_18745: hypothetical protein [K20276]
  P40081_10815: hypothetical protein [K20276]
  P40081_25020: Crp/Fnr family transcriptional regulator [K10914]
  P40081_28310: glycosyl hydrolase [K01218; EC 3.2.1.78]
  P40081_05850: glycosyl hydrolase [K01218; EC 3.2.1.78]
  P40081_26410: glycoside hydrolase family 5 [K01218; EC 3.2.1.78]
  P40081_22280: beta-mannosidase [K01218; EC 3.2.1.78]
  P40081_17355: GTP cyclohydrolase [K01497; EC 3.5.4.25]
  P40081_24000: 5-amino-6-(5-phosphoribosylamino)uracil reductase [K11752; EC 3.5.4.26, 1.1.1.193]
  P40081_18055: membrane protein [K09936]
  P40081_18065: membrane protein [K09936]
  P40081_14870: hypothetical protein [K07813]
  P40081_15545: hypothetical protein [K07813]
  P40081_28960: peptide-binding protein [K15580]
  P40081_18170: hypothetical protein [K15580]
  P40081_28955: peptide ABC transporter permease [K15581]
  P40081_28950: diguanylate cyclase [K15582]
  P40081_28945: peptide ABC transporter ATP-binding protein [K15583]
  P40081_16560: peptide ABC transporter ATP-binding protein [K15583]
  P40081_28940: peptide ABC transporter ATP-binding protein [K10823]
  P40081_17300: hypothetical protein [K20344]
  P40081_01765: peptide ABC transporter substrate-binding protein [K02035]
  P40081_05905: peptide ABC transporter substrate-binding protein [K02035]
  P40081_04605: peptide ABC transporter substrate-binding protein [K02035]
  P40081_37395: peptide ABC transporter substrate-binding protein [K02035]
  P40081_18315: peptide ABC transporter substrate-binding protein [K02035]
  P40081_23195: ABC transporter substrate-binding protein [K02035]
  P40081_24240: peptide ABC transporter substrate-binding protein [K02035]
  P40081_27055: hypothetical protein [K02035]
  P40081_01770: peptide permease [K02033]
  P40081_05910: peptide ABC transporter permease [K02033]
  P40081_04610: diguanylate cyclase [K02033]
  P40081_18320: peptide ABC transporter permease [K02033]
  P40081_23190: diguanylate cyclase [K02033]
  P40081_24250: peptide ABC transporter permease [K02033]
  P40081_27060: peptide ABC transporter [K02033]
  P40081_18325: nickel ABC transporter permease [K02034]
  P40081_01775: peptide ABC transporter permease [K02034]
  P40081_05915: peptide ABC transporter permease [K02034]
  P40081_04615: peptide ABC transporter permease [K02034]
  P40081_23185: peptide ABC transporter permease [K02034]
  P40081_24245: peptide ABC transporter permease [K02034]
  P40081_27065: hypothetical protein [K02031, K02034]
  P40081_18330: peptide ABC transporter ATPase [K02031]
  P40081_01780: peptide ABC transporter ATP-binding protein [K02031]
  P40081_05895: peptide ABC transporter ATP-binding protein [K02031]
  P40081_04620: peptide ABC transporter ATP-binding protein [K02031]
  P40081_24230: peptide ABC transporter ATP-binding protein [K02031]
  P40081_23180: peptide ABC transporter ATPase [K02031]
  P40081_27070: hypothetical protein [K02032]
  P40081_23175: peptide ABC transporter substrate-binding protein [K02032]
  P40081_04625: peptide ABC transporter substrate-binding protein [K02032]
  P40081_05900: peptide ABC transporter ATPase [K02032]
  P40081_18335: ABC transporter [K02032]
  P40081_01785: peptide ABC transporter substrate-binding protein [K02032]
  P40081_24225: peptide ABC transporter substrate-binding protein [K02032]
  P40081_37505: membrane protein [K03217]
  P40081_34260: preprotein translocase subunit SecE [K03073]
  P40081_00930: preprotein translocase subunit SecG [K03075]
  P40081_34070: preprotein translocase subunit SecY [K03076]
  P40081_29890: preprotein translocase subunit YajC [K03210]
  secA (P40081_34850): preprotein translocase subunit SecA [K03070; EC 7.4.2.8]
  P40081_16910: preprotein translocase subunit SecA [K03070; EC 7.4.2.8]
  P40081_17175: cell division protein FtsY [K03110]
  P40081_22060: signal recognition particle [K03106; EC 3.6.5.4]
  P40081_34950: chemotaxis protein CheY [K07692]
  P40081_00590: CheY-like receiver [K02490]
  P40081_30145: hypothetical protein [K06375; EC 2.7.-.-]
  P40081_24520: chemotaxis protein CheY [K07699]
  P40081_01890: hypothetical protein [K20486; EC 3.4.21.-]
  P40081_36880: histidine kinase [K20487; EC 2.7.13.3]
  P40081_31585: regulatory protein [K20488]
  P40081_36875: multidrug ABC transporter [K20488]
  P40081_36860: lantibiotic ABC transporter ATP-binding protein [K20490]
  P40081_36865: lantibiotic ABC transporter permease [K20491]
  P40081_36870: hypothetical protein [K20492]

[Compounds on the reference map, across all species]
Oxygen; Orthophosphate; Sulfate; Succinate semialdehyde; 4-Aminobutanoate; L-Noradrenaline; L-Adrenaline; L-Fucose; N-Butyryl-L-homoserine lactone; N-(3-Oxooctanoyl)homoserine lactone; N-Heptanoylhomoserine lactone; N-(3-Hydroxy-7-cis-tetradecenoyl)homoserine lactone; 2-Heptyl-3-hydroxy-quinolone; AI-2; 3',5'-Cyclic diGMP; CAI-1; N-Acyl-L-homoserine lactone; cis-11-Methyl-2-dodecenoic acid; 2-Heptyl-4(1H)-quinolone; N-(4-Coumaroyl)-L-homoserine lactone; (4S)-4-Hydroxy-5-phosphooxypentane-2,3-dione; N-(3-Hydroxybutanoyl)-L-homoserine lactone; N-Hexanoyl-L-homoserine lactone; N-(3-Oxohexanoyl)-L-homoserine lactone; N-Octanoyl-L-homoserine lactone; N-3-Hydroxyoctanoyl-L-homoserine lactone; N-3-Oxo-dodecanoyl-L-homoserine lactone; cis-2-Dodecenoic acid; AIP-1; CSP; CSP; Blp; SHP2; SHP3; cCF10; iCF10; cAD1; iAD1; ComX pheromone; PhrA pentapeptide; PhrC pentapeptide; PhrE pentapeptide; PhrF pentapeptide; PhrG pentapeptide; PhrH pentapeptide; PhrK pentapeptide; NprX peptide; PapR peptide; AIP-2; AIP-3; AIP-4; AgrD peptide; AgrD1 peptide; GBAP; R-THMF

[Related pathways]
  Flagellar assembly
